One subsystem of SRR9275130.asm1 (Gibbons-Lab/2021_microbiome_course_data), a genome-scale metabolic model of an organism or community that the file does not name: 3 reactions and 5 genes.
The model file names no subsystems; reactions are grouped by the subsystem or pathway that their identifiers have in BiGG, VMH, KEGG or MetaCyc, so a group may be only a fragment of its pathway.

reaction | equation | compartment | EC | gene rule | PMID
Acid phosphatase (FMN) | FMN C17H19N4O9P + H2O => Phosphate + Riboflavin C17H20N4O6 | cytosol | 3.1.3.102, 3.1.3.2 | k141_102_4 or k141_183_5 or k141_222_57 | -
GTP cyclohydrolase II | GTP + 3 H2O => 2 5 Diamino 6 hydroxy 4 5 phosphoribosylamino pyrimidine + Formate + 2 H+ + Diphosphate | cytosol | - | k141_315_2 | -
Diaminohydroxyphosphoribosylaminopyrimidine deaminase | 2 5 Diamino 6 hydroxy 4 5 phosphoribosylamino pyrimidine + H2O + H+ => 5-Amino-6-(5'-phosphoribosylamino)uracil + Ammonium | cytosol | - | k141_117_43 | -

Genes: k141_102_4, k141_183_5, k141_222_57, k141_117_43, k141_315_2

Subsystem: Riboflavin metabolism